Cardiolipin Biosynthesis CL(a-13:0/a-21:0/i-15:0/a-21:0) (SMP0044777, PW045681)

Organism: Homo sapiens
Category: Disease

Summary:
Cardiolipin (CL) is an important component of the inner mitochondrial membrane where it constitutes about 20% of the total lipid composition. It is essential for the optimal function of numerous enzymes that are involved in mitochondrial energy metabolism. (Wikipedia) Cardiolipin biosynthesis occurs mainly in the mitochondria, but there also exists an alternative synthesis route for CDP-diacylglycerol that takes place in the endoplasmic reticulum. This second route may supplement this pathway. All membrane-localized enzymes are coloured dark green in the image. First, dihydroxyacetone phosphate (or glycerone phosphate) from glycolysis is used by the cytosolic enzyme glycerol-3-phosphate dehydrogenase [NAD(+)] to synthesize sn-glycerol 3-phosphate. Second, the mitochondrial outer membrane enzyme glycerol-3-phosphate acyltransferase esterifies an acyl-group to the sn-1 position of sn-glycerol 3-phosphate to form 1-acyl-sn-glycerol 3-phosphate (lysophosphatidic acid or LPA). Third, the enzyme 1-acyl-sn-glycerol-3-phosphate acyltransferase converts LPA into phosphatidic acid (PA or 1,2-diacyl-sn-glycerol 3-phosphate) by esterifying an acyl-group to the sn-2 position of the glycerol backbone. PA is then transferred to the inner mitochondrial membrane to continue cardiolipin synthesis. Fourth, magnesium-dependent phosphatidate cytidylyltransferase catalyzes the conversion of PA into CDP-diacylglycerol. Fifth, CDP-diacylglycerol--glycerol-3-phosphate 3-phosphatidyltransferase synthesizes phosphatidylglycerophosphate (PGP). Sixth, phosphatidylglycerophosphatase and protein-tyrosine phosphatase dephosphorylates PGP to form phosphatidylglycerol (PG). Last, cardiolipin synthase catalyzes the synthesis of cardiolipin by transferring a phosphatidyl group from a second CDP-diacylglycerol to PG. It requires a divalent metal cation cofactor. Newly synthesized cardiolipins undergo remodeling, a process carried out by the enzyme tafazzin. A mutated tafazzin gene disrupts this post-synthetic remodeling and causes Barth syndrome (BTHS), an X-linked human disease (PMID: 16973164). BTHS patients seem to lack acyl specificity and consequently, many potential cardiolipin species can exist (PMID: 16226238).

Proteins:
Phosphatidate cytidylyltransferase 2 (CDS2, O95674); Cardiolipin synthase (CRLS1, Q9UJA2); CDP-diacylglycerol--glycerol-3-phosphate 3-phosphatidyltransferase, mitochondrial (PGS1, Q32NB8); Glycerol-3-phosphate acyltransferase 1, mitochondrial (GPAM, Q9HCL2); Glycerol-3-phosphate dehydrogenase [NAD(+)], cytoplasmic (GPD1, P21695); Phosphatidylglycerophosphatase and protein-tyrosine phosphatase 1 (PTPMT1, Q8WUK0); 1-acyl-sn-glycerol-3-phosphate acyltransferase epsilon (AGPAT5, Q9NUQ2)

Metabolites:
Anteisoheneicosanoyl-CoA; Anteisotridecanoyl-CoA; CDP-DG(a-13:0/a-21:0); CDP-DG(i-15:0/a-21:0); CL(a-13:0/a-21:0/i-15:0/a-21:0); Coenzyme A; Cytidine monophosphate; Cytidine triphosphate; Dihydroxyacetone phosphate; Glycerol 3-phosphate; Hydrogen Ion; LPA(a-13:0/0:0); NAD; NADH; PA(a-13:0/a-21:0); PG(a-13:0/a-21:0); PGP(a-13:0/a-21:0); Phosphate; Pyrophosphate; Water

Reactions and transport:
1. NADH + Dihydroxyacetone phosphate + Hydrogen Ion => NAD + Glycerol 3-phosphate; enzyme: Glycerol-3-phosphate dehydrogenase [NAD(+)], cytoplasmic (GPD1)
2. Anteisotridecanoyl-CoA + Glycerol 3-phosphate => Coenzyme A + LPA(a-13:0/0:0); enzyme: Glycerol-3-phosphate acyltransferase 1, mitochondrial (GPAM)
3. Anteisoheneicosanoyl-CoA + LPA(a-13:0/0:0) => Coenzyme A + PA(a-13:0/a-21:0); enzyme: 1-acyl-sn-glycerol-3-phosphate acyltransferase epsilon (AGPAT5)
4. Cytidine triphosphate + PA(a-13:0/a-21:0) => CDP-DG(a-13:0/a-21:0) + Pyrophosphate; enzyme: Phosphatidate cytidylyltransferase 2 (CDS2); EC 2.7.7.41
5. CDP-DG(a-13:0/a-21:0) + Glycerol 3-phosphate => Cytidine monophosphate + PGP(a-13:0/a-21:0); enzyme: CDP-diacylglycerol--glycerol-3-phosphate 3-phosphatidyltransferase, mitochondrial (PGS1); EC 2.7.8.5
6. PGP(a-13:0/a-21:0) + Water => PG(a-13:0/a-21:0) + Phosphate; enzyme: Phosphatidylglycerophosphatase and protein-tyrosine phosphatase 1 (PTPMT1)
7. PG(a-13:0/a-21:0) + CDP-DG(i-15:0/a-21:0) => CL(a-13:0/a-21:0/i-15:0/a-21:0) + Cytidine monophosphate; enzyme: Cardiolipin synthase (CRLS1)

Linked pathways:
Glycolysis via Dihydroxyacetone phosphate

References:
PMID 16678169, PMID 21173190, PMID 22409430, PMID 18238778, PMID 16460752, PMID 24549054, PMID 7772607, PMID 14702039, PMID 17974005